Clostridium_sp__ASF356_SEED_model (gregmedlock/bagm): Naphthalene degradation
Organism: Clostridium sp. MD294
7 reactions and 3 genes.
The model file names no subsystems; reactions are grouped by the subsystem or pathway that their identifiers have in BiGG, VMH, KEGG or MetaCyc, so a group may be only a fragment of its pathway.

1. rxn04723, EC 1.2.1.-
   H2O + NAD + 3-Methylsalicylaldehyde <-> NADH + 2 H+ + 3-Methylsalicylate  (cytosol_0)
   Genes: fig|97138.36.peg.1666

2. 2 naphthylmethanol NAD plus oxidoreductase, EC 1.1.1.1
   NAD + (2-Naphthyl)methanol <-> NADH + H+ + 2-Naphthaldehyde  (cytosol_0)
   Genes: fig|97138.36.peg.698 or fig|97138.36.peg.1975

3. rxn04737, EC 1.2.1.-
   H2O + NAD + 2-Naphthaldehyde <-> NADH + 2 H+ + 2-Naphthoic acid  (cytosol_0)
   Genes: fig|97138.36.peg.1666

4. salicylaldehyde:NAD+ oxidoreductase, EC 1.2.1.-, 1.2.1.65
   H2O + NAD + Salicylaldehyde <-> NADH + 2 H+ + SALC  (cytosol_0)
   Genes: fig|97138.36.peg.1666

5. 1 hydroxymethylnaphthalene NAD plus oxidoreductase, EC 1.1.1.1
   NAD + 1-Naphthalenemethanol <-> NADH + H+ + 1-Naphthaldehyde  (cytosol_0)
   Genes: fig|97138.36.peg.698 or fig|97138.36.peg.1975

6. rxn04727, EC 1.2.1.-
   H2O + NAD + 1-Naphthaldehyde <-> NADH + 2 H+ + 1-Naphthoic acid  (cytosol_0)
   Genes: fig|97138.36.peg.1666

7. rxn04744, EC 1.2.1.-
   H2O + NAD + 4-Hydroxymethylsalicylaldehyde <-> NADH + 2 H+ + 4-Hydroxymethylsalicylate  (cytosol_0)
   Genes: fig|97138.36.peg.1666

Genes: fig|97138.36.peg.1666, fig|97138.36.peg.698, fig|97138.36.peg.1975